# Sulfur relay system - Prochlorococcus marinus MIT 9301
KEGG pathway pmg04122
Organism: Prochlorococcus marinus MIT 9301 (Prokaryotes > Bacteria > Cyanobacteriota > Prochlorococcus)
The steps and any description are KEGG's general ones. This genome's genes are matched to them by orthology.
Class: Genetic Information Processing > Folding, sorting and degradation

Interactions and regulation (reference wiring, genes placed by orthology)
P9301_01901 [iscS]/P9301_09721 [iscS] activates thiF.

Genes
P9301_01901: NifS-like aminotransferase class-V [K04487; EC 2.8.1.7]
P9301_09721: possible cysteine desulfurase (class-V aminotransferase family) [K04487; EC 2.8.1.7]
trmU (P9301_14761): tRNA (5-methylaminomethyl-2-thiouridylate)-methyltransferase [K00566; EC 2.8.1.13]
thiF (P9301_17601): molybdopterin biosynthesis protein [K21147; EC 2.7.7.80, 2.7.7.-, 2.8.1.11, 2.8.1.-]
thiS (P9301_14601): DUF170 [K03154]
